Model Exported from COBRA Toolbox (emilpaulitz/PCM): MetaCyc:L-serine biosynthesis I
Organism: an organism or community that the file does not name
11 reactions and 6 genes.

1. O-phospho-L-serine phosphohydrolase (R00582), EC 3.1.3.3
   H2O, water + O-Phosphoserine -> Orthophosphate + Serine  (chloroplast)
   Genes: ATZin9_1G27180

2. 3-Phospho-D-glycerate:NAD+ 2-oxidoreductase (R01513_EXP_1), EC 1.1.1.95
   3-Phosphoglycerate + Nicotinamide adenine dinucleotide -> Nicotinamide adenine dinucleotide - reduced + H+, proton + 3-Phosphohydroxypyruvate  (chloroplast)
   Genes: ATZin9_1G26370

3. 3-Phospho-D-glycerate:NAD+ 2-oxidoreductase (reversible) (R01513_REV_EXP_1), EC 1.1.1.95
   Nicotinamide adenine dinucleotide - reduced + H+, proton + 3-Phosphohydroxypyruvate -> 3-Phosphoglycerate + Nicotinamide adenine dinucleotide  (chloroplast)
   Genes: ATZin9_1G26370

4. 3-Phospho-D-glycerate:NAD+ 2-oxidoreductase (R01513_EXP_2), EC 1.1.1.95
   3-Phosphoglycerate + Nicotinamide adenine dinucleotide -> Nicotinamide adenine dinucleotide - reduced + H+, proton + 3-Phosphohydroxypyruvate  (chloroplast)
   Genes: ATZin9_3G28720

5. 3-Phospho-D-glycerate:NAD+ 2-oxidoreductase (reversible) (R01513_REV_EXP_2), EC 1.1.1.95
   Nicotinamide adenine dinucleotide - reduced + H+, proton + 3-Phosphohydroxypyruvate -> 3-Phosphoglycerate + Nicotinamide adenine dinucleotide  (chloroplast)
   Genes: ATZin9_3G28720

6. 3-Phospho-D-glycerate:NAD+ 2-oxidoreductase (R01513_EXP_3), EC 1.1.1.95
   3-Phosphoglycerate + Nicotinamide adenine dinucleotide -> Nicotinamide adenine dinucleotide - reduced + H+, proton + 3-Phosphohydroxypyruvate  (chloroplast)
   Genes: ATZin9_4G41580

7. 3-Phospho-D-glycerate:NAD+ 2-oxidoreductase (reversible) (R01513_REV_EXP_3), EC 1.1.1.95
   Nicotinamide adenine dinucleotide - reduced + H+, proton + 3-Phosphohydroxypyruvate -> 3-Phosphoglycerate + Nicotinamide adenine dinucleotide  (chloroplast)
   Genes: ATZin9_4G41580

8. 3-Phosphoserine:2-oxoglutarate aminotransferase (reversible) (R04173_REV_EXP_1), EC 2.6.1.52
   Glutamate + 3-Phosphohydroxypyruvate -> alpha-Ketoglutarate, 2-Oxoglutarate + O-Phosphoserine  (chloroplast)
   Genes: ATZin9_2G18930

9. 3-Phosphoserine:2-oxoglutarate aminotransferase (R04173_EXP_1), EC 2.6.1.52
   alpha-Ketoglutarate, 2-Oxoglutarate + O-Phosphoserine -> Glutamate + 3-Phosphohydroxypyruvate  (chloroplast)
   Genes: ATZin9_2G18930

10. 3-Phosphoserine:2-oxoglutarate aminotransferase (reversible) (R04173_REV_EXP_2), EC 2.6.1.52
   Glutamate + 3-Phosphohydroxypyruvate -> alpha-Ketoglutarate, 2-Oxoglutarate + O-Phosphoserine  (chloroplast)
   Genes: ATZin9_4G42990

11. 3-Phosphoserine:2-oxoglutarate aminotransferase (R04173_EXP_2), EC 2.6.1.52
   alpha-Ketoglutarate, 2-Oxoglutarate + O-Phosphoserine -> Glutamate + 3-Phosphohydroxypyruvate  (chloroplast)
   Genes: ATZin9_4G42990